Pyruvate metabolism in Synechococcus elongatus PCC 7942 = FACHB-805
Subsystem of syneco_acetate_bofdat (SBGlab/GEM-Synechococcus-elongatus-PCC-7942-iMS837), a genome-scale metabolic model of Synechococcus elongatus PCC 7942 = FACHB-805. It holds 4 reactions and 3 genes.
The model file names no subsystems; reactions are grouped by the subsystem or pathway that their identifiers have in BiGG, VMH, KEGG or MetaCyc, so a group may be only a fragment of its pathway.

1. Acetate kinase (ACKr), EC 2.7.2.1, 2.7.2.15
   Acetate + ATP <=> Acetyl phosphate + ADP  (cytosol)
   Genes: Synpcc7942_2079

2. D-lactate dehydrogenase (LDH_D), EC 1.1.1.28
   (R)-Lactate + NAD+ <=> H+ + NADH + Pyruvate  (cytosol)
   Genes: Synpcc7942_1347

3. Acetyl-CoA synthetase (ACS), EC 6.2.1.1
   Acetate + ATP + CoA => Acetyl-CoA + AMP + Diphosphate  (cytosol)
   Genes: Synpcc7942_1352

4. Phosphotranssacetylase (PTAr), EC 2.3.1.8
   Acetyl-CoA + Orthophosphate => Acetyl phosphate + CoA  (cytosol)

Genes: Synpcc7942_2079, Synpcc7942_1347, Synpcc7942_1352